A KEGG organism pathway
Organism: Leisingera sp. M523 (Prokaryotes > Bacteria > Alphaproteobacteria > Leisingera)
Projected from a reference pathway through KEGG orthologs, so not all of it need apply to this organism.

Reactions
- D-Glucose 1-phosphate <=> D-Glucose 6-phosphate (R08639, EC 5.4.2.2). Catalysed by phosphomannomutase / phosphoglucomutase: K3557_04440.
- 1D-myo-Inositol 3-phosphate => myo-Inositol. 1D-myo-Inositol 3-phosphate + H2O <=> myo-Inositol + Orthophosphate (R01187, EC 3.1.3.25). Catalysed by myo-inositol-1(or 4)-monophosphatase: K3557_06035, K3557_19565.
- D-Glucose => D-Glucose 6-phosphate. ATP + D-Glucose <=> ADP + D-Glucose 6-phosphate (R00299, EC 2.7.1.2). Catalysed by glucokinase: K3557_02945.

Name of this pathway: Streptomycin biosynthesis - Leisingera sp. M523
KEGG pathway leim00521
Class: Metabolism > Biosynthesis of other secondary metabolites

Streptomycin is an aminocyclitol-aminoglycoside antibiotic produced by Streptomyces griseus. Streptomycin consists of aminocyclitol (streptidine), 6-deoxyhexose (streptose), and N-methyl-L-glucosamine moieties, which are formed by independent biosynthetic pathways. All of the moieties are derived from D-glucose. The streptidine moiety is synthesized via myo-inositol, which is then oxidized at C-1 and transaminated to give scyllo-inosamine. After phosphorylation, the compound is transamidinated by arginine. The same procedure is repeated at the C-3 position. The streptose moiety is made from D-glucose via a dTDP-glucose pathway. The exact biosynthetic route for the N-methyl-L-glucosamine moiety is unknown, though the biosynthetic gene cluster have been proposed.
